AGORA2 Lactobacillus gasseri K7, a genome-scale metabolic model of Lactobacillus gasseri K7: subsystems with one or two reactions
Reactions are grouped by the subsystem they have in other AGORA2 strains.

- 2-Hydroxymuconate ⇌ 4-Oxalocrotonate in the cytoplasm. 4-oxalocrotonate tautomerase (EC 5.3.2.6), encoded by WP_003647546.1 or LK7_RS04310.
- 2-Carboxy-2,5-dihydro-5-oxofuran-2-acetate + proton → 5-Oxo-4,5-dihydrofuran-2-acetate + Carbon dioxide in the cytoplasm. 4-carboxymuconolactone decarboxylase (EC 4.1.1.44), encoded by LK7_RS09505.
Subsystem: Benzoate degradation

- 4-hydroxybenzoate + proton ⇌ Carbon dioxide + Phenol in the cytoplasm. 4 hydroxybenzoate carboxy lyase phenol forming, no gene assigned.
Subsystem: Aminobenzoate degradation

- Biuret + Water ⇌ Allophanate + Ammonium in the cytoplasm. biuret amidohydrolase, encoded by LK7_RS07720 or def.
- Biuret + Water + proton ⇌ Carbon dioxide + Ammonium + Urea in the cytoplasm. Biuret amidohydrolase, encoded by LK7_RS07720 or def.
Subsystem: Atrazine degradation

- (3S)-Citryl-CoA ⇌ Acetyl-CoA + proton + Oxaloacetate in the cytoplasm. (3S)-citryl-CoA oxaloacetate-lyase (acetyl-CoA-forming), encoded by mltG.
- 2-Oxobutanoate + Carbon dioxide ⇌ proton + Methyloxaloacetate in the cytoplasm. methyloxaloacetate carboxy-lyase (2-oxobutanoate-forming), encoded by LK7_RS05415 or WP_020807381.1.
Subsystem: C5-branched dibasic acid metabolism

- alpha,beta-Dihydroxyethyl-ThDP + formaldehyde ⇌ glycerone + proton + Thiamine diphosphate in the cytoplasm. alpha,beta-Dihydroxyethyl-TPP:formaldehyde glycolaldehydetransferase, encoded by WP_020807812.1.
- formaldehyde + D-xylulose 5-phosphate(2-) ⇌ glycerone + Glyceraldehyde 3-phosphate in the cytoplasm. D-Xylulose-5-phosphate:formaldehyde glycolaldehydetransferase, encoded by WP_020807812.1.
Subsystem: Methane metabolism

- D-Galactarate → 5-Dehydro-4-deoxy-D-glucarate + Water in the cytoplasm. galactarate dehydratase (EC 4.2.1.42), encoded by LK7_RS06350 or rfbB.
- L-gulono-1,4-lactone + Water ⇌ L-gulonate + proton in the cytoplasm. L-Gulono-1,4-lactone lactonohydrolase, encoded by WP_020807229.1.
Subsystem: Ascorbate and aldarate metabolism

- L-Glutamyl-tRNA(Glu) + proton + Nicotinamide adenine dinucleotide phosphate - reduced → L-Glutamate 1-semialdehyde + Nicotinamide adenine dinucleotide phosphate + tRNA (Glu) in the cytoplasm. glutamyl-tRNA reductase (EC 1.2.1.70), no gene assigned.
- ATP + L-glutamate + tRNA (Glu) → AMP + L-Glutamyl-tRNA(Glu) + Diphosphate in the cytoplasm. Glutamyl-tRNA synthetase (EC 6.1.1.17), encoded by LK7_RS02230.
Subsystem: tRNA Charging

- Water + Nicotinamide adenine dinucleotide + trans-Citral ⇌ Geranic acid + 2 proton + Nicotinamide adenine dinucleotide - reduced in the cytoplasm. geranial:NAD+ oxidoreductase, encoded by LK7_RS05195 or WP_020807893.1.
Subsystem: Geraniol degradation

- proton + L-histidine → Carbon dioxide + Histamine in the cytoplasm. Histidine Decarboxylase (EC 4.1.1.22, 4.1.1.28), encoded by LK7_RS05145 or WP_020807293.1.
- Water + N-Formyl-L-aspartate ⇌ L-aspartate + Formate in the cytoplasm. N-Formyl-L-aspartate amidohydrolase, encoded by LK7_RS00510 or LK7_RS05140.
Subsystem: Histidine metabolism

- gibberellin A1(1-) + Water → GA2 + D-Galactose in the cytoplasm. Beta-Galactosidase (EC 3.2.1.23), encoded by LK7_RS03185.
Subsystem: Glycosphingolipid metabolism

- 3a,7a-Dihydroxy-5b-24-oxocholestanoyl-CoA + Coenzyme A → chenodeoxycholoyl coenzyme a + Propanoyl-CoA in the cytoplasm. Propanoyl Coenzyme A C-Acyltransferase cytosolic, encoded by WP_020807352.1 or LK7_RS05595.
- Nicotinamide adenine dinucleotide + 5beta-cholestane-3alpha,7alpha,26-triol ⇌ proton + Nicotinamide adenine dinucleotide - reduced + 3alpha,7alpha-dihydroxy-5beta-cholestan-26-al in the cytoplasm. Alcohol Dehydrogenase Bile Acid Biosynthesis, encoded by LK7_RS09515.
Subsystem: Bile acid synthesis

- 20-hydroxycholesterol + proton + Nicotinamide adenine dinucleotide phosphate - reduced + O2 → 17Alpha,20Alpha-Dihydroxycholesterol + Water + Nicotinamide adenine dinucleotide phosphate in the cytoplasm. 20Alpha-Hydroxycholesterol, Hydrogen-Donor:Oxygen Oxidoreductase (17-Alpha-Hydroxylating) (EC 1.14.99.9), encoded by WP_020807738.1.
Subsystem: Steroid metabolism

- ATP + myo-inositol 1,3,4,6-tetrakisphosphate(8-) → ADP + proton + myo-inositol 1,3,4,5,6-pentakisphosphate(10-) in the cytoplasm. ATP:1D-Myo-Inositol-1, 3, 4, 6-Tetrakisphosphate 5-Phosphotransferase (EC 2.7.1.140), encoded by LK7_RS01290 or LK7_RS01360.
Subsystem: Inositol phosphate metabolism

- Water + Isochorismate → 2,3-Dihydro-2,3-dihydroxybenzoate + Pyruvate in the cytoplasm. isochorismatase (EC 3.3.2.1), encoded by LpgJCM5343_RS09385.
Subsystem: Biosynthesis of siderophore group nonribosomal peptides

- CTP + 3-Deoxy-D-manno-2-octulosonate → CMP-3-deoxy-D-manno-octulosonate + Diphosphate in the cytoplasm. 3-deoxy-manno-octulosonate cytidylyltransferase (EC 2.7.7.38), encoded by LK7_RS04635 or LpgJCM5343_RS03845.
- dTDP-4-dehydro-6-deoxy-L-mannose(2-) + proton + Nicotinamide adenine dinucleotide phosphate - reduced ⇌ dTDP-L-rhamnose + Nicotinamide adenine dinucleotide phosphate in the cytoplasm. dTDP-4-dehydrorhamnose reductase, reversible (EC 1.1.1.133), encoded by LK7_RS06335 or LK7_RS06335.
Subsystem: Lipopolysaccharide biosynthesis

- Protein serine ⇌ [Protein]-D-serine in the cytoplasm. [Protein]-L-serine epimerase, encoded by WP_020807774.1 or LK7_RS02675.
- ATP + Protein histidine → ADP + proton + Protein N-pros-phosphohistidine in the cytoplasm. ATP:protein-L-histidine N(pi)-phosphotransferase, encoded by LK7_RS08145 or LK7_RS02685 or WP_020807772.1 or WP_020807898.1.
Subsystem: Histone phosphorylation

- cis-2-Methyl-5-isopropylhexa-2,5-dienal + Water + Nicotinamide adenine dinucleotide ⇌ cis-2-Methyl-5-isopropylhexa-2,5-dienoic acid + 2 proton + Nicotinamide adenine dinucleotide - reduced in the cytoplasm. cis-2-Methyl-5-isopropylhexa-2,5-dienal dehydrogenase, encoded by WP_020807893.1 or LK7_RS05195.
- Water + Nicotinamide adenine dinucleotide + trans-2-Methyl-5-isopropylhexa-2,5-dienal ⇌ 2 proton + Nicotinamide adenine dinucleotide - reduced + trans-2-Methyl-5-isopropylhexa-2,5-dienoic acid in the cytoplasm. trans-2-Methyl-5-isopropylhexa-2,5-dienal dehydrogenase, encoded by LK7_RS05195 or WP_020807893.1.
Subsystem: Limonene and pinene degradation

- Water + N-Methyl-2-oxoglutaramate ⇌ 2-Oxoglutarate + methylammonium in the cytoplasm. N-Methyl-2-oxoglutaramate methylamidohydrolase, encoded by WP_020807294.1.
Subsystem: Primary amine metabolism

- proton + Oxaloacetate → Carbon dioxide + Pyruvate in the cytoplasm. Oxaloacetate Decarboxylase (EC 1.1.1.38, 1.1.1.40, 4.1.1.-, 4.1.1.3), encoded by LK7_RS05415 or WP_020807381.1.
- ATP + D-glycerate → 3-Phospho-D-glycerate + ADP + proton in the cytoplasm. ATP:(R)-Glycerate 3-Phosphotransferase Ec:2.7.1.31, encoded by WP_024273015.1 or LK7_RS02290 or LK7_RS04300.
Subsystem: Unassigned

- (Z)-Phenylacetaldehyde oxime ⇌ Benzyl cyanide + Water in the cytoplasm. (Z)-phenylacetaldehyde-oxime hydro-lyase, encoded by LK7_RS01875 or WP_020807230.1.
Subsystem: Cyanoamino acid metabolism

- Water + Diphosphate → proton + 2 hydrogenphosphate in the cytoplasm. Inorganic Diphosphatase (EC 3.6.1.1), encoded by LpgJCM5343_RS04780 or LK7_RS05570.
Subsystem: Oxidative phosphorylation

- S-Adenosyl-L-methionine + Phospholipid olefinic fatty acid ⇌ S-Adenosyl-L-homocysteine + proton + Phospholipid methylene fatty acid in the cytoplasm. S-Adenosyl-L-methionine:unsaturated-phospholipid methyltransferase, encoded by LK7_RS00795.
Subsystem: Isoquinoline alkaloid biosynthesis

- Water + Se-Adenosylselenohomocysteine → Adenosine + Selenohomocysteine in the cytoplasm. Se-Adenosylselenohomocysteine Hydrolase (EC 3.3.1.1), encoded by LpgJCM5343_RS09385.
Subsystem: Selenoamino acid metabolism

- Hydrogen peroxide + Reduced thioredoxin → 2 Water + Oxidized thioredoxin in the cytoplasm. hydrogen peroxide reductase (thioredoxin) (EC 1.11.1.7), encoded by LK7_RS02665.
Subsystem: ROS detoxification

- ATP + Dephospho-CoA + proton ⇌ Adenine + 2-(5-triphosphoribosyl)-3-dephospho-CoA in the cytoplasm. triphosphoribosyl-dephospho-CoA synthase, encoded by WP_003647066.1 or LK7_RS05110 or LK7_RS05135 or LK7_RS08030.
- Water + Peptide-L-methionine + Oxidized thioredoxin ⇌ Peptide-L-methionine (R)-S-oxide + Reduced thioredoxin in the cytoplasm. Peptide-methionine thioredoxin-disulfide S-oxidoreductase, encoded by LK7_RS04920.
Subsystem: Others

- N-[(R)-pantothenoyl]-L-cysteinate + ATP ⇌ N-((R)-4-Phosphopantothenoyl)-L-cysteine + ADP + proton in the cytoplasm. ATP:Pantothenate 4-Phosphotransferase (EC 2.7.1.33), encoded by LK7_RS06845.
Subsystem: CoA catabolism